phospholipid biosynthesis (CL(18:1(9Z)/14:0/17:0cycw7c/14:0))

Organism: Pseudomonas aeruginosa PAO1
Source: PAMDB

Proteins
Glycerol-3-phosphate acyltransferase (plsB, PA3673); Phosphatidylserine decarboxylase proenzyme (psd, PA4957)

Metabolites
Coenzyme A; Phosphate; Dihydroxyacetone phosphate; L-Serine; Carbon dioxide; Water; NADP; NADPH; Pyrophosphate; Hydrogen Ion; PE(14:0/18:1(9Z)); Cytidine triphosphate; Cytidine monophosphate; Glycerol 3-phosphate; Stearoyl-CoA; Ethanolamine